cob(II)yrinate a,c-diamide biosynthesis I (early cobalt insertion) in Streptomyces albus J1074
Subsystem of META-1 (Salb-GEM), a genome-scale metabolic model of Streptomyces albus J1074. It holds 3 reactions and 2 genes.

reaction | equation | compartment | EC | gene rule | PMID
uroporphyrinogen-III C-methyltransferase;uroporphyrin-III (C2)-methyltransferase;S-adenosyl-L-methionine:uroporphyrinogen-III C-methyltransferase;uroporphyrinogen-III (C2)-methyltransferase | S-Adenosyl-L-methionine + uroporphyrinogen-III → S-adenosyl-L-homocysteine + precorrin-1 + H+ | system | - | AGI89872.1 or AGI91611.1 | -
uroporphyrinogen-III (C7)-methyltransferase;uroporphyrin-III (C7)-methyltransferase;precorrin-1 C-methyltransferase;S-adenosyl-L-methionine:precorrin-1 C-methyltransferase | precorrin-1 + S-Adenosyl-L-methionine → S-adenosyl-L-homocysteine + precorrin-2 | system | - | AGI89872.1 or AGI91611.1 | -
precorrin-2 dehydrogenase | precorrin-2 + NAD+ → NADH + 2 H+ + sirohydrochlorin | system | 1.3.1.76 | AGI89872.1 or AGI91611.1 | -

Genes: AGI89872.1, AGI91611.1